One subsystem of Gut microbiome atlas model msp_0431, a genome-scale metabolic model of [Eubacterium] sp. CAG:274 (metagenomic species pangenome msp_0431): 19 reactions.
The model file names no subsystems; reactions are grouped by the subsystem or pathway that their identifiers have in BiGG, VMH, KEGG or MetaCyc, so a group may be only a fragment of its pathway.

reaction | equation | compartment | EC | gene rule | PMID
2-Oxoglutaramate amidohydrolase | H2O + 2-Oxoglutaramate → NH3 + 2-Oxoglutarate | cytosol | 3.5.1.3 | - | -
L-Glutamate:NADP+ oxidoreductase (transaminating) | NADPH + 2-Oxoglutarate + L-Glutamine + H+ → NADP + 2 L-Glutamate | cytosol | 1.4.1.13 | - | -
L-Glutamate:ammonia ligase (ADP-forming) | ATP + NH3 + L-Glutamate → ADP + Phosphate + L-Glutamine + H+ | cytosol | 6.3.1.2 | - | -
L-Glutamine amidohydrolase | H2O + L-Glutamine → NH3 + L-Glutamate | cytosol | 3.5.1.2, 3.5.1.38, 6.3.5.5 | - | -
L-Alanine:2-oxoglutarate aminotransferase | 2-Oxoglutarate + L-Alanine ⇌ Pyruvate + L-Glutamate | cytosol | 2.6.1.2 | - | -
L-Glutamate 1-carboxy-lyase | L-Glutamate + H+ → CO2 + GABA | cytosol | 4.1.1.15, 4.1.1.19 | - | -
4-Aminobutanoate:2-oxoglutarate aminotransferase | 2-Oxoglutarate + GABA ⇌ L-Glutamate + 4-Oxobutanoate | cytosol | 2.6.1.19 | - | -
L-Aspartate:2-oxoglutarate aminotransferase | 2-Oxoglutarate + L-Aspartate ⇌ L-Glutamate + Oxaloacetate | cytosol | 2.6.1.1 | - | -
Succinate-semialdehyde:NAD+ oxidoreductase | H2O + NAD + 4-Oxobutanoate → NADH + Succinate + 2 H+ | cytosol | 1.2.1.16, 1.2.1.24 | - | -
Succinate-semialdehyde:NADP+ oxidoreductase | H2O + NADP + 4-Oxobutanoate → NADPH + Succinate + 2 H+ | cytosol | 1.2.1.16 | - | -
L-aspartate:L-glutamine amido-ligase (AMP-forming) | H2O + ATP + L-Aspartate + L-Glutamine → PPi + AMP + L-Glutamate + L-Asparagine | cytosol | 6.3.5.4 | - | -
L-Asparagine amidohydrolase | H2O + L-Asparagine → NH3 + L-Aspartate | cytosol | 3.5.1.1, 3.5.1.38 | - | -
L-Aspartic acid:oxygen oxidoreductase (deaminating) | H2O + O2 + L-Aspartate → NH3 + H2O2 + Oxaloacetate | cytosol | 1.4.3.2, 1.4.3.16 | - | -
L-Aspartate ammonia-lyase | L-Aspartate → NH3 + Fumarate | cytosol | 3.5.1.38, 4.3.1.1 | - | -
L-Citrulline:L-aspartate ligase (AMP-forming) | ATP + L-Aspartate + Citrulline ⇌ PPi + AMP + L-Argininosuccinate | cytosol | 6.3.4.5 | - | -
N-(L-Argininosuccinate) arginie-lyase | L-Argininosuccinate → L-Arginine + Fumarate | cytosol | 4.3.2.1 | - | -
L-Glutamine:D-fructose-6-phosphate aminotransferase (hexose | L-Glutamine + D-fructose-6-phosphate → L-Glutamate + D-Glucosamine phosphate | cytosol | 2.6.1.16 | - | -
L-Glutamate:NADP+ oxidoreductase (deaminating) | NADPH + NH3 + 2-Oxoglutarate + H+ → H2O + NADP + L-Glutamate | cytosol | 1.4.1.3, 1.4.1.4 | - | -
2-Oxosuccinamate amidohydrolase | H2O + 2-Oxosuccinamate → NH3 + Oxaloacetate | cytosol | 3.5.1.3 | - | -

Subsystem: Alanine, aspartate and glutamate metabolism